One subsystem of KBase model GCF_000204155.1, a genome-scale metabolic model of Micromonospora maris AB-18-032: 10 reactions.
The model file names no subsystems; reactions are grouped by the subsystem or pathway that their identifiers have in BiGG, VMH, KEGG or MetaCyc, so a group may be only a fragment of its pathway.

1. LPS heptose kinase I (LPS core synthesis)
   ATP + heptosyl-heptosyl-kdo2-lipidA → ADP + 4 H+ + phospho-heptosyl-heptosyl-kdo2-lipidA  (cytosol)

2. heptosyltransferase III (LPS core synthesis)
   ADP-L-glycero-D-manno-heptose + phospho-heptosyl-heptosyl-kdo2-lipidA → ADP + heptosyl-phospho-heptosyl-heptosyl-kdo2-lipidA  (cytosol)

3. LPS heptose kinase II (LPS core synthesis)
   ATP + heptosyl-phospho-heptosyl-heptosyl-kdo2-lipidA → ADP + H+ + phospho-heptosyl-phospho-heptosyl-heptosyl-kdo2-lipidA  (cytosol)

4. 3-deoxy-D-manno-octulosonic acid transferase III (LPS core biosynthesis)
   CMP-KDO + phospho-heptosyl-phospho-heptosyl-heptosyl-kdo2-lipidA → CMP + H+ + kdo-phospho-heptosyl-phospho-heptosyl-heptosyl-kdo2-lipidA  (cytosol)

5. rhamnosyltransferase I (LPS core biosynthesis)
   4 H+ + dTDP-rhamnose + kdo-phospho-heptosyl-phospho-heptosyl-heptosyl-kdo2-lipidA → dTDP + inner core oligosaccharide lipid A  (cytosol)

6. glucosyltransferase I (LPS core synthesis)
   UDP-glucose + inner core oligosaccharide lipid A → UDP + 4 H+ + glucosyl-inner core oligosaccharide lipid A  (cytosol)

7. galactosyltransferase I (LPS core synthesis)
   UDP-glucose + glucosyl-inner core oligosaccharide lipid A → UDP + galactosyl-glucosyl-inner core oligosaccharide lipid A  (cytosol)

8. glucosyltransferase II (LPS core synthesis)
   UDP-glucose + galactosyl-glucosyl-inner core oligosaccharide lipid A → UDP + glucosyl-galactosyl-glucosyl-inner core oligosaccharide lipid A  (cytosol)

9. glucosyltransferase III (LPS core synthesis)
   UDP-glucose + glucosyl-galactosyl-glucosyl-inner core oligosaccharide lipid A → UDP + glucosyl-glucosyl-galactosyl-glucosyl-inner core oligosaccharide lipid A  (cytosol)

10. heptosyltransferase IV (LPS core synthesis)
   ADP-L-glycero-D-manno-heptose + glucosyl-glucosyl-galactosyl-glucosyl-inner core oligosaccharide lipid A → ADP + core oligosaccharide lipid A  (cytosol)

Subsystem: Lipopolysaccharide Biosynthesis / Recycling